# Fatty acid metabolism - Streptomyces sp. Go-475
KEGG pathway stpg01212
Organism: Streptomyces sp. Go-475 (Prokaryotes > Bacteria > Actinomycetota > Streptomyces)
The steps and any description are KEGG's general ones. This genome's genes are matched to them by orthology.
Only part of this genome's gene assignments is listed here.
Class: Pathway map

beta-Oxidation (module M00087, complete in this genome):
Step 1: Palmitoyl-CoA => trans-Hexadec-2-enoyl-CoA. Palmitoyl-CoA + FAD <=> trans-Hexadec-2-enoyl-CoA + FADH2 (R01279, EC 1.3.8.7). Catalysed by acyl-CoA dehydrogenase: bbsG (C1703_07140).
Step 2: trans-Hexadec-2-enoyl-CoA <=> (S)-3-Hydroxyhexadecanoyl-CoA. (S)-3-Hydroxyhexadecanoyl-CoA <=> trans-Hexadec-2-enoyl-CoA + H2O (R04738, EC 4.2.1.17). Catalysed by 3-hydroxyacyl-CoA dehydrogenase / enoyl-CoA hydratase / 3-hydroxybutyryl-CoA epimerase: fadJ2 (C1703_34245).
Step 3: (S)-3-Hydroxyhexadecanoyl-CoA <=> 3-Oxopalmitoyl-CoA. (S)-3-Hydroxyhexadecanoyl-CoA + NAD+ <=> 3-Oxopalmitoyl-CoA + NADH + H+ (R04737, EC 1.1.1.35). Catalysed by 3-hydroxyacyl-CoA dehydrogenase / enoyl-CoA hydratase / 3-hydroxybutyryl-CoA epimerase: fadJ2.
Step 4: 3-Oxopalmitoyl-CoA <=> Tetradecanoyl-CoA + Acetyl-CoA. Tetradecanoyl-CoA + Acetyl-CoA <=> CoA + 3-Oxopalmitoyl-CoA (R03991, EC 2.3.1.16). Catalysed by acetyl-CoA acyltransferase: fadA1 (C1703_05165), fadA2 (C1703_09370), fadA3 (C1703_11065), paaJ1 (C1703_30325).
Step 5: Tetradecanoyl-CoA => trans-Tetradec-2-enoyl-CoA. Tetradecanoyl-CoA + FAD <=> trans-Tetradec-2-enoyl-CoA + FADH2 (R03990, EC 1.3.8.7). Catalysed by acyl-CoA dehydrogenase: bbsG.
Step 6: trans-Tetradec-2-enoyl-CoA <=> (S)-3-Hydroxytetradecanoyl-CoA. (S)-3-Hydroxytetradecanoyl-CoA <=> trans-Tetradec-2-enoyl-CoA + H2O (R04740, EC 4.2.1.17). Catalysed by 3-hydroxyacyl-CoA dehydrogenase / enoyl-CoA hydratase / 3-hydroxybutyryl-CoA epimerase: fadJ2.
Step 7: (S)-3-Hydroxytetradecanoyl-CoA <=> 3-Oxotetradecanoyl-CoA. (S)-3-Hydroxytetradecanoyl-CoA + NAD+ <=> 3-Oxotetradecanoyl-CoA + NADH (R04739, EC 1.1.1.35). Catalysed by 3-hydroxyacyl-CoA dehydrogenase / enoyl-CoA hydratase / 3-hydroxybutyryl-CoA epimerase: fadJ2.
Step 8: 3-Oxotetradecanoyl-CoA <=> Lauroyl-CoA + Acetyl-CoA. Lauroyl-CoA + Acetyl-CoA <=> CoA + 3-Oxotetradecanoyl-CoA (R03858, EC 2.3.1.16). Catalysed by acetyl-CoA acyltransferase: fadA1, fadA2, fadA3, paaJ1.
Step 9: Lauroyl-CoA => 2-trans-Dodecenoyl-CoA. Lauroyl-CoA + FAD <=> 2-trans-Dodecenoyl-CoA + FADH2 (R03857, EC 1.3.8.7). Catalysed by acyl-CoA dehydrogenase: bbsG.
Step 10: 2-trans-Dodecenoyl-CoA <=> (S)-3-Hydroxydodecanoyl-CoA. (S)-3-Hydroxydodecanoyl-CoA <=> 2-trans-Dodecenoyl-CoA + H2O (R04170, EC 4.2.1.17). Catalysed by 3-hydroxyacyl-CoA dehydrogenase / enoyl-CoA hydratase / 3-hydroxybutyryl-CoA epimerase: fadJ2.
Step 11: (S)-3-Hydroxydodecanoyl-CoA <=> 3-Oxododecanoyl-CoA. (S)-3-Hydroxydodecanoyl-CoA + NAD+ <=> 3-Oxododecanoyl-CoA + NADH + H+ (R04741, EC 1.1.1.35). Catalysed by 3-hydroxyacyl-CoA dehydrogenase / enoyl-CoA hydratase / 3-hydroxybutyryl-CoA epimerase: fadJ2.
Step 12: 3-Oxododecanoyl-CoA <=> Decanoyl-CoA + Acetyl-CoA. Decanoyl-CoA + Acetyl-CoA <=> CoA + 3-Oxododecanoyl-CoA (R04742, EC 2.3.1.16). Catalysed by acetyl-CoA acyltransferase: fadA1, fadA2, fadA3, paaJ1.
Step 13: Decanoyl-CoA => trans-Dec-2-enoyl-CoA. Decanoyl-CoA + FAD <=> trans-Dec-2-enoyl-CoA + FADH2 (R04754, EC 1.3.8.7). Catalysed by acyl-CoA dehydrogenase: bbsG.
Step 14: trans-Dec-2-enoyl-CoA <=> (S)-Hydroxydecanoyl-CoA. (S)-Hydroxydecanoyl-CoA <=> trans-Dec-2-enoyl-CoA + H2O (R04744, EC 4.2.1.17). Catalysed by 3-hydroxyacyl-CoA dehydrogenase / enoyl-CoA hydratase / 3-hydroxybutyryl-CoA epimerase: fadJ2.
Step 15: (S)-Hydroxydecanoyl-CoA <=> 3-Oxodecanoyl-CoA. Reaction R04743.
Step 16: 3-Oxodecanoyl-CoA <=> Octanoyl-CoA + Acetyl-CoA. Octanoyl-CoA + Acetyl-CoA <=> CoA + 3-Oxodecanoyl-CoA (R03778, EC 2.3.1.16). Catalysed by acetyl-CoA acyltransferase: fadA1, fadA2, fadA3, paaJ1.
Step 17: Octanoyl-CoA => trans-Oct-2-enoyl-CoA. Octanoyl-CoA + FAD <=> trans-Oct-2-enoyl-CoA + FADH2 (R03777, EC 1.3.8.7). Catalysed by acyl-CoA dehydrogenase: bbsG.
Step 18: trans-Oct-2-enoyl-CoA <=> (S)-3-Hydroxyoctanoyl-CoA. (S)-3-Hydroxyoctanoyl-CoA <=> trans-Oct-2-enoyl-CoA + H2O (R04746, EC 4.2.1.17). Catalysed by 3-hydroxyacyl-CoA dehydrogenase / enoyl-CoA hydratase / 3-hydroxybutyryl-CoA epimerase: fadJ2.
Step 19: (S)-3-Hydroxyoctanoyl-CoA <=> 3-Oxooctanoyl-CoA. (S)-3-Hydroxyoctanoyl-CoA + NAD+ <=> 3-Oxooctanoyl-CoA + NADH + H+ (R04745, EC 1.1.1.35). Catalysed by 3-hydroxyacyl-CoA dehydrogenase / enoyl-CoA hydratase / 3-hydroxybutyryl-CoA epimerase: fadJ2.
Step 20: 3-Oxooctanoyl-CoA <=> Hexanoyl-CoA + Acetyl-CoA. Hexanoyl-CoA + Acetyl-CoA <=> CoA + 3-Oxooctanoyl-CoA (R04747, EC 2.3.1.16). Catalysed by acetyl-CoA acyltransferase: fadA1, fadA2, fadA3, paaJ1.
Step 21: Hexanoyl-CoA => trans-Hex-2-enoyl-CoA. Hexanoyl-CoA + FAD <=> trans-Hex-2-enoyl-CoA + FADH2 (R04751, EC 1.3.8.7). Catalysed by acyl-CoA dehydrogenase: bbsG.
Step 22: trans-Hex-2-enoyl-CoA <=> (S)-Hydroxyhexanoyl-CoA. (S)-Hydroxyhexanoyl-CoA <=> trans-Hex-2-enoyl-CoA + H2O (R04749, EC 4.2.1.17). Catalysed by 3-hydroxyacyl-CoA dehydrogenase / enoyl-CoA hydratase / 3-hydroxybutyryl-CoA epimerase: fadJ2.
Step 23: (S)-Hydroxyhexanoyl-CoA <=> 3-Oxohexanoyl-CoA. (S)-Hydroxyhexanoyl-CoA + NAD+ <=> 3-Oxohexanoyl-CoA + NADH + H+ (R04748, EC 1.1.1.35). Catalysed by 3-hydroxyacyl-CoA dehydrogenase / enoyl-CoA hydratase / 3-hydroxybutyryl-CoA epimerase: fadJ2.
Step 24: 3-Oxohexanoyl-CoA <=> Butanoyl-CoA + Acetyl-CoA. Acetyl-CoA + Butanoyl-CoA <=> CoA + 3-Oxohexanoyl-CoA (R01177, EC 2.3.1.16). Catalysed by acetyl-CoA acyltransferase: fadA1, fadA2, fadA3, paaJ1.
Step 25: Butanoyl-CoA <=> Crotonoyl-CoA. Butanoyl-CoA + FAD <=> FADH2 + Crotonoyl-CoA (R01175, EC 1.3.8.7). Catalysed by acyl-CoA dehydrogenase: bbsG.
Step 26: Crotonoyl-CoA <=> (S)-3-Hydroxybutanoyl-CoA. (S)-3-Hydroxybutanoyl-CoA <=> Crotonoyl-CoA + H2O (R03026, EC 4.2.1.17). Catalysed by 3-hydroxyacyl-CoA dehydrogenase / enoyl-CoA hydratase / 3-hydroxybutyryl-CoA epimerase: fadJ2.
Step 27: (S)-3-Hydroxybutanoyl-CoA <=> Acetoacetyl-CoA. (S)-3-Hydroxybutanoyl-CoA + NAD+ <=> Acetoacetyl-CoA + NADH + H+ (R01975, EC 1.1.1.35). Catalysed by 3-hydroxyacyl-CoA dehydrogenase / enoyl-CoA hydratase / 3-hydroxybutyryl-CoA epimerase: fadJ2.
Step 28: Acetoacetyl-CoA <=> Acetyl-CoA. 2 Acetyl-CoA <=> CoA + Acetoacetyl-CoA (R00238, EC 2.3.1.16). Catalysed by acetyl-CoA acyltransferase: fadA1, fadA2, fadA3, paaJ1.

Further reactions:
  Acetyl-[acyl-carrier protein] + Malonyl-[acyl-carrier protein] => Acetoacetyl-[acp]. Acetyl-[acyl-carrier protein] + Malonyl-[acyl-carrier protein] <=> Acetoacetyl-[acp] + CO2 + Acyl-carrier protein (R04355, EC 2.3.1.179). Catalysed by 3-oxoacyl-[acyl-carrier-protein] synthase II: fabF (C1703_11410).
  Butyryl-[acp] + Malonyl-[acyl-carrier protein] => 3-Oxohexanoyl-[acp]. Butyryl-[acp] + Malonyl-[acyl-carrier protein] <=> 3-Oxohexanoyl-[acp] + CO2 + Acyl-carrier protein (R04952, EC 2.3.1.179). Catalysed by 3-oxoacyl-[acyl-carrier-protein] synthase II: fabF.
  Hexanoyl-[acp] + Malonyl-[acyl-carrier protein] => 3-Oxooctanoyl-[acp]. Hexanoyl-[acp] + Malonyl-[acyl-carrier protein] <=> 3-Oxooctanoyl-[acp] + CO2 + Acyl-carrier protein (R04957, EC 2.3.1.179). Catalysed by 3-oxoacyl-[acyl-carrier-protein] synthase II: fabF.
  Octanoyl-[acp] + Malonyl-[acyl-carrier protein] => 3-Oxodecanoyl-[acp]. Octanoyl-[acp] + Malonyl-[acyl-carrier protein] <=> 3-Oxodecanoyl-[acp] + CO2 + Acyl-carrier protein (R04960, EC 2.3.1.179). Catalysed by 3-oxoacyl-[acyl-carrier-protein] synthase II: fabF.
  Decanoyl-[acp] + Malonyl-[acyl-carrier protein] => 3-Oxododecanoyl-[acp]. Decanoyl-[acp] + Malonyl-[acyl-carrier protein] <=> 3-Oxododecanoyl-[acp] + CO2 + Acyl-carrier protein (R04963, EC 2.3.1.179). Catalysed by 3-oxoacyl-[acyl-carrier-protein] synthase II: fabF.
  Dodecanoyl-[acyl-carrier protein] + Malonyl-[acyl-carrier protein] => 3-Oxotetradecanoyl-[acp]. Dodecanoyl-[acyl-carrier protein] + Malonyl-[acyl-carrier protein] <=> 3-Oxotetradecanoyl-[acp] + CO2 + Acyl-carrier protein (R04726, EC 2.3.1.179). Catalysed by 3-oxoacyl-[acyl-carrier-protein] synthase II: fabF.
  Tetradecanoyl-[acp] + Malonyl-[acyl-carrier protein] => 3-Oxohexadecanoyl-[acp]. Tetradecanoyl-[acp] + Malonyl-[acyl-carrier protein] <=> 3-Oxohexadecanoyl-[acp] + CO2 + Acyl-carrier protein (R04968, EC 2.3.1.179). Catalysed by 3-oxoacyl-[acyl-carrier-protein] synthase II: fabF.
  Acetyl-CoA + Malonyl-[acyl-carrier protein] => Acetoacetyl-[acp]. Acetyl-CoA + Malonyl-[acyl-carrier protein] <=> Acetoacetyl-[acp] + CoA + CO2 (R10707, EC 2.3.1.180). Catalysed by 3-oxoacyl-[acyl-carrier-protein] synthase III: fabH1 (C1703_11400), fabH4 (C1703_33325).
  Hexadecanoyl-[acp] => 3-Oxostearoyl-[acp]. Hexadecanoyl-[acp] + Malonyl-[acyl-carrier protein] <=> 3-Oxostearoyl-[acp] + Acyl-carrier protein + CO2 (R07762, EC 2.3.1.179). Catalysed by 3-oxoacyl-[acyl-carrier-protein] synthase II: fabF.
  Links Octadecanoyl-[acyl-carrier protein] and Oleoyl-[acyl-carrier protein]. Octadecanoyl-[acyl-carrier protein] + 2 Reduced ferredoxin + Oxygen + 2 H+ <=> Oleoyl-[acyl-carrier protein] + 2 Oxidized ferredoxin + 2 H2O (R03370, EC 1.14.19.2). Catalysed by acyl-[acyl-carrier protein] desaturase: desA1 (C1703_34155).
  Links Stearoyl-CoA and Oleoyl-CoA. Stearoyl-CoA + NADPH + H+ + Oxygen <=> Oleoyl-CoA + NADP+ + 2 H2O (R12048, EC 1.14.19.-). Catalysed by NADPH-dependent stearoyl-CoA 9-desaturase: desA2 (C1703_37970).

Modules complete in this genome:
  beta-Oxidation (M00087)
